Galactose metabolism - Sphingopyxis sp. FD7
KEGG pathway spfd00052
Organism: Sphingopyxis sp. FD7 (Prokaryotes > Bacteria > Alphaproteobacteria > Sphingopyxis)
Projected from a reference pathway through KEGG orthologs, so not all of it need apply to this organism.
Only part of this genome's gene assignments is listed here.
Class: Metabolism > Carbohydrate metabolism

[Reactions]
UDP-alpha-D-galactose <=> UDP-glucose. UDP-glucose <=> UDP-alpha-D-galactose (R00291, EC 5.1.3.2). Catalysed by UDP-glucose 4-epimerase: SPYCA_1435.
alpha-D-Glucose <=> alpha-D-Glucose 6-phosphate. ATP + alpha-D-Glucose <=> ADP + alpha-D-Glucose 6-phosphate (R01786, EC 2.7.1.2). Catalysed by glucokinase: SPYCA_1010.
D-Glucose 1-phosphate <=> UDP-glucose. UTP + D-Glucose 1-phosphate <=> Diphosphate + UDP-glucose (R00289, EC 2.7.7.9). Catalysed by UTP--glucose-1-phosphate uridylyltransferase: SPYCA_2665.
